# Biosynthesis of secondary metabolites - Bacillus thuringiensis MC28 (part 1 of 3)
KEGG pathway btm01110
Organism: Bacillus thuringiensis MC28 (Prokaryotes > Bacteria > Bacilli > Bacillus)
Genes are placed on KEGG's reference pathway by orthology. The organism may not use every step.
Class: Pathway map

Valine/isoleucine biosynthesis, pyruvate => valine / 2-oxobutanoate => isoleucine (module M00019, complete in this genome):
1) Pyruvate <=> (S)-2-Acetolactate. (S)-2-Acetolactate + CO2 <=> 2 Pyruvate (R00226, EC 2.2.1.6). Catalysed by acetolactate synthase I/II/III large subunit: MC28_0140, MC28_0634, MC28_1032; acetolactate synthase I/III small subunit: MC28_0635.
2) (S)-2-Acetolactate <=> 3-Hydroxy-3-methyl-2-oxobutanoic acid (R05071, EC 1.1.1.86). Catalysed by ketol-acid reductoisomerase: ilvC1 (MC28_0636), ilvC2 (MC28_1034).
3) 3-Hydroxy-3-methyl-2-oxobutanoic acid <=> (R)-2,3-Dihydroxy-3-methylbutanoate. (R)-2,3-Dihydroxy-3-methylbutanoate + NADP+ <=> 3-Hydroxy-3-methyl-2-oxobutanoic acid + NADPH + H+ (R04440, EC 1.1.1.86). Catalysed by ketol-acid reductoisomerase: ilvC1, ilvC2.
- Alternative to steps 2-3: (S)-2-Acetolactate => (R)-2,3-Dihydroxy-3-methylbutanoate. (R)-2,3-Dihydroxy-3-methylbutanoate + NADP+ <=> (S)-2-Acetolactate + NADPH + H+ (R04439, EC 1.1.1.86). Catalysed by ketol-acid reductoisomerase: ilvC1, ilvC2.
4) (R)-2,3-Dihydroxy-3-methylbutanoate <=> 3-Methyl-2-oxobutanoic acid. (R)-2,3-Dihydroxy-3-methylbutanoate <=> 3-Methyl-2-oxobutanoic acid + H2O (R04441, EC 4.2.1.9). Catalysed by dihydroxy-acid dehydratase: ilvD (MC28_1035).
5) 3-Methyl-2-oxobutanoic acid <=> L-Valine. L-Valine + 2-Oxoglutarate <=> 3-Methyl-2-oxobutanoic acid + L-Glutamate (R01214, EC 2.6.1.42). Catalysed by branched-chain amino acid aminotransferase: MC28_0633, MC28_1031.
6) New starting compound: 2-Oxobutanoate <=> (S)-2-Aceto-2-hydroxybutanoate. Pyruvate + 2-Oxobutanoate <=> (S)-2-Aceto-2-hydroxybutanoate + CO2 (R08648, EC 2.2.1.6). Catalysed by acetolactate synthase I/II/III large subunit: MC28_0140, MC28_0634, MC28_1032; acetolactate synthase I/III small subunit: MC28_0635.
7) (S)-2-Aceto-2-hydroxybutanoate <=> (R)-3-Hydroxy-3-methyl-2-oxopentanoate (R05069, EC 1.1.1.86). Catalysed by ketol-acid reductoisomerase: ilvC1, ilvC2.
8) (R)-3-Hydroxy-3-methyl-2-oxopentanoate <=> (R)-2,3-Dihydroxy-3-methylpentanoate. (R)-2,3-Dihydroxy-3-methylpentanoate + NADP+ <=> (R)-3-Hydroxy-3-methyl-2-oxopentanoate + NADPH + H+ (R05068, EC 1.1.1.86). Catalysed by ketol-acid reductoisomerase: ilvC1, ilvC2.
9) (R)-2,3-Dihydroxy-3-methylpentanoate <=> (S)-3-Methyl-2-oxopentanoic acid. (R)-2,3-Dihydroxy-3-methylpentanoate <=> (S)-3-Methyl-2-oxopentanoic acid + H2O (R05070, EC 4.2.1.9). Catalysed by dihydroxy-acid dehydratase: ilvD.
10) (S)-3-Methyl-2-oxopentanoic acid <=> L-Isoleucine. L-Isoleucine + 2-Oxoglutarate <=> (S)-3-Methyl-2-oxopentanoic acid + L-Glutamate (R02199, EC 2.6.1.42). Catalysed by branched-chain amino acid aminotransferase: MC28_0633, MC28_1031.

Histidine biosynthesis, PRPP => histidine (module M00026, complete in this genome):
1) 5-Phospho-alpha-D-ribose 1-diphosphate <=> 1-(5-Phospho-D-ribosyl)-ATP. 1-(5-Phospho-D-ribosyl)-ATP + Diphosphate <=> ATP + 5-Phospho-alpha-D-ribose 1-diphosphate (R01071, EC 2.4.2.17). Catalysed by ATP phosphoribosyltransferase: hisG (MC28_0642); ATP phosphoribosyltransferase regulatory subunit: hisZ (MC28_0641).
2) 1-(5-Phospho-D-ribosyl)-ATP <=> Phosphoribosyl-AMP. 1-(5-Phospho-D-ribosyl)-ATP + H2O <=> Phosphoribosyl-AMP + Diphosphate (R04035, EC 3.6.1.31). Catalysed by phosphoribosyl-ATP pyrophosphohydrolase: hisE (MC28_0649).
3) Phosphoribosyl-AMP <=> 5-(5-Phospho-D-ribosylaminoformimino)-1-(5-phosphoribosyl)-imidazole-4-carboxamide. Phosphoribosyl-AMP + H2O <=> 5-(5-Phospho-D-ribosylaminoformimino)-1-(5-phosphoribosyl)-imidazole-4-carboxamide (R04037, EC 3.5.4.19). Catalysed by phosphoribosyl-AMP cyclohydrolase: hisI (MC28_0648).
4) 5-(5-Phospho-D-ribosylaminoformimino)-1-(5-phosphoribosyl)-imidazole-4-carboxamide <=> N-(5'-Phospho-D-1'-ribulosylformimino)-5-amino-1-(5''-phospho-D-ribosyl)-4-imidazolecarboxamide (R04640, EC 5.3.1.16). Catalysed by phosphoribosylformimino-5-aminoimidazole carboxamide ribotide isomerase: hisA (MC28_0646).
5) N-(5'-Phospho-D-1'-ribulosylformimino)-5-amino-1-(5''-phospho-D-ribosyl)-4-imidazolecarboxamide <=> D-erythro-1-(Imidazol-4-yl)glycerol 3-phosphate. N-(5'-Phospho-D-1'-ribulosylformimino)-5-amino-1-(5''-phospho-D-ribosyl)-4-imidazolecarboxamide + L-Glutamine <=> D-erythro-1-(Imidazol-4-yl)glycerol 3-phosphate + 1-(5'-Phosphoribosyl)-5-amino-4-imidazolecarboxamide + L-Glutamate (R04558, EC 4.3.2.10). Catalysed by imidazole glycerol-phosphate synthase subunit HisF: hisF (MC28_0647); imidazole glycerol-phosphate synthase subunit HisH: hisH (MC28_0645).
6) D-erythro-1-(Imidazol-4-yl)glycerol 3-phosphate <=> 3-(Imidazol-4-yl)-2-oxopropyl phosphate. D-erythro-1-(Imidazol-4-yl)glycerol 3-phosphate <=> 3-(Imidazol-4-yl)-2-oxopropyl phosphate + H2O (R03457, EC 4.2.1.19). Catalysed by imidazoleglycerol-phosphate dehydratase: hisB (MC28_0644).
7) 3-(Imidazol-4-yl)-2-oxopropyl phosphate <=> L-Histidinol phosphate. L-Histidinol phosphate + 2-Oxoglutarate <=> 3-(Imidazol-4-yl)-2-oxopropyl phosphate + L-Glutamate (R03243, EC 2.6.1.9). Catalysed by histidinol-phosphate aminotransferase: hisC1 (MC28_0752), hisC2 (MC28_2141).
8) L-Histidinol phosphate <=> L-Histidinol. L-Histidinol phosphate + H2O <=> L-Histidinol + Orthophosphate (R03013, EC 3.1.3.15). Catalysed by histidinol-phosphatase (PHP family): MC28_0650.
9) L-Histidinol <=> L-Histidinal. L-Histidinol + NAD+ <=> L-Histidinal + NADH + H+ (R03012, EC 1.1.1.23). Catalysed by histidinol dehydrogenase: hisD (MC28_0643).
10) L-Histidinal <=> L-Histidine. L-Histidinal + H2O + NAD+ <=> L-Histidine + NADH + H+ (R01163, EC 1.1.1.23). Catalysed by histidinol dehydrogenase: hisD.

Riboflavin biosynthesis, plants and bacteria, GTP => riboflavin/FMN/FAD (module M00125, complete in this genome):
1) GTP <=> 2,5-Diamino-6-(5-phospho-D-ribosylamino)pyrimidin-4(3H)-one. GTP + 4 H2O <=> Formate + 2,5-Diamino-6-(5-phospho-D-ribosylamino)pyrimidin-4(3H)-one + 2 Orthophosphate (R00425, EC 3.5.4.25). Catalysed by GTP cyclohydrolase II: MC28_2527; 3,4-dihydroxy 2-butanone 4-phosphate synthase / GTP cyclohydrolase II: ribBA (MC28_3404).
2) 2,5-Diamino-6-(5-phospho-D-ribosylamino)pyrimidin-4(3H)-one <=> 5-Amino-6-(5'-phosphoribosylamino)uracil. 2,5-Diamino-6-(5-phospho-D-ribosylamino)pyrimidin-4(3H)-one + H2O <=> 5-Amino-6-(5'-phosphoribosylamino)uracil + Ammonia (R03459, EC 3.5.4.26). Catalysed by diaminohydroxyphosphoribosylaminopyrimidine deaminase / 5-amino-6-(5-phosphoribosylamino)uracil reductase: MC28_2526, MC28_3402.
3) 5-Amino-6-(5'-phosphoribosylamino)uracil <=> 5-Amino-6-(5'-phospho-D-ribitylamino)uracil. 5-Amino-6-(5'-phospho-D-ribitylamino)uracil + NADP+ <=> 5-Amino-6-(5'-phosphoribosylamino)uracil + NADPH + H+ (R03458, EC 1.1.1.193). Catalysed by diaminohydroxyphosphoribosylaminopyrimidine deaminase / 5-amino-6-(5-phosphoribosylamino)uracil reductase: MC28_2526, MC28_3402.
4) 5-Amino-6-(5'-phospho-D-ribitylamino)uracil <=> 5-Amino-6-(1-D-ribitylamino)uracil. 5-Amino-6-(5'-phospho-D-ribitylamino)uracil + H2O <=> 5-Amino-6-(1-D-ribitylamino)uracil + Orthophosphate (R07280, EC 3.1.3.104). Catalysed by 5-amino-6-(5-phospho-D-ribitylamino)uracil phosphatase: MC28_0388.
5) New starting compound: D-Ribulose 5-phosphate <=> L-3,4-Dihydroxybutan-2-one 4-phosphate. D-Ribulose 5-phosphate <=> L-3,4-Dihydroxybutan-2-one 4-phosphate + Formate (R07281, EC 4.1.99.12). Catalysed by 3,4-dihydroxy 2-butanone 4-phosphate synthase / GTP cyclohydrolase II: ribBA.
6) 5-Amino-6-(1-D-ribitylamino)uracil + L-3,4-Dihydroxybutan-2-one 4-phosphate <=> 6,7-Dimethyl-8-(D-ribityl)lumazine. 5-Amino-6-(1-D-ribitylamino)uracil + L-3,4-Dihydroxybutan-2-one 4-phosphate <=> 6,7-Dimethyl-8-(D-ribityl)lumazine + 2 H2O + Orthophosphate (R04457, EC 2.5.1.78). Catalysed by 6,7-dimethyl-8-ribityllumazine synthase: ribH (MC28_3405).
7) 6,7-Dimethyl-8-(D-ribityl)lumazine <=> Riboflavin. 2 6,7-Dimethyl-8-(D-ribityl)lumazine <=> Riboflavin + 5-Amino-6-(1-D-ribitylamino)uracil (R00066, EC 2.5.1.9). Catalysed by riboflavin synthase: MC28_3403.
8) Riboflavin <=> FMN. ATP + Riboflavin <=> ADP + FMN (R00549, EC 2.7.1.26). Catalysed by riboflavin kinase / FMN adenylyltransferase: MC28_3033.
9) FMN <=> FAD. ATP + FMN <=> Diphosphate + FAD (R00161, EC 2.7.7.2). Catalysed by riboflavin kinase / FMN adenylyltransferase: MC28_3033.

C5 isoprenoid biosynthesis, non-mevalonate pathway (module M00096, complete in this genome):
1) D-Glyceraldehyde 3-phosphate + Pyruvate <=> 1-Deoxy-D-xylulose 5-phosphate. Pyruvate + D-Glyceraldehyde 3-phosphate <=> 1-Deoxy-D-xylulose 5-phosphate + CO2 (R05636, EC 2.2.1.7). Catalysed by 1-deoxy-D-xylulose-5-phosphate synthase: dxs (MC28_3469).
2) 1-Deoxy-D-xylulose 5-phosphate <=> 2-C-Methyl-D-erythritol 4-phosphate. 2-C-Methyl-D-erythritol 4-phosphate + NADP+ <=> 1-Deoxy-D-xylulose 5-phosphate + NADPH + H+ (R05688, EC 1.1.1.267). Catalysed by 1-deoxy-D-xylulose-5-phosphate reductoisomerase: dxr1 (MC28_2487), dxr (MC28_3044).
3) 2-C-Methyl-D-erythritol 4-phosphate <=> 4-(Cytidine 5'-diphospho)-2-C-methyl-D-erythritol. 2-C-Methyl-D-erythritol 4-phosphate + CTP <=> 4-(Cytidine 5'-diphospho)-2-C-methyl-D-erythritol + Diphosphate (R05633, EC 2.7.7.60). Catalysed by 2-C-methyl-D-erythritol 4-phosphate cytidylyltransferase: ispD (MC28_4798).
4) 4-(Cytidine 5'-diphospho)-2-C-methyl-D-erythritol <=> 2-Phospho-4-(cytidine 5'-diphospho)-2-C-methyl-D-erythritol. 4-(Cytidine 5'-diphospho)-2-C-methyl-D-erythritol + ATP <=> 2-Phospho-4-(cytidine 5'-diphospho)-2-C-methyl-D-erythritol + ADP (R05634, EC 2.7.1.148). Catalysed by 4-diphosphocytidyl-2-C-methyl-D-erythritol kinase: ispE (MC28_4760).
5) 2-Phospho-4-(cytidine 5'-diphospho)-2-C-methyl-D-erythritol <=> 2-C-Methyl-D-erythritol 2,4-cyclodiphosphate. 2-Phospho-4-(cytidine 5'-diphospho)-2-C-methyl-D-erythritol <=> 2-C-Methyl-D-erythritol 2,4-cyclodiphosphate + CMP (R05637, EC 4.6.1.12). Catalysed by 2-C-methyl-D-erythritol 2,4-cyclodiphosphate synthase: ispF (MC28_4799).
6) 2-C-Methyl-D-erythritol 2,4-cyclodiphosphate <=> 1-Hydroxy-2-methyl-2-butenyl 4-diphosphate. 2-C-Methyl-D-erythritol 2,4-cyclodiphosphate + 2 Reduced ferredoxin <=> 1-Hydroxy-2-methyl-2-butenyl 4-diphosphate + H2O + 2 Oxidized ferredoxin (R08689, EC 1.17.7.1). Catalysed by (E)-4-hydroxy-3-methylbut-2-enyl-diphosphate synthase: ispG (MC28_3570). Alternatively: 1-Hydroxy-2-methyl-2-butenyl 4-diphosphate + H2O + Oxidized flavodoxin <=> 2-C-Methyl-D-erythritol 2,4-cyclodiphosphate + Reduced flavodoxin (R10859, EC 1.17.7.3). Catalysed by (E)-4-hydroxy-3-methylbut-2-enyl-diphosphate synthase: ispG.
7) 1-Hydroxy-2-methyl-2-butenyl 4-diphosphate <=> Isopentenyl diphosphate. 1-Hydroxy-2-methyl-2-butenyl 4-diphosphate + 2 Reduced ferredoxin + 2 H+ <=> Isopentenyl diphosphate + 2 Oxidized ferredoxin + H2O (R05884, EC 1.17.7.4). Catalysed by 4-hydroxy-3-methylbut-2-en-1-yl diphosphate reductase: ispH (MC28_3580).
8) Isopentenyl diphosphate <=> Dimethylallyl diphosphate (R01123, EC 5.3.3.2). Catalysed by isopentenyl-diphosphate Delta-isomerase: fni (MC28_0733).

Lysine biosynthesis, DAP aminotransferase pathway, aspartate => lysine (module M00527, complete in this genome):
1) L-Aspartate <=> 4-Phospho-L-aspartate. ATP + L-Aspartate <=> ADP + 4-Phospho-L-aspartate (R00480, EC 2.7.2.4). Catalysed by aspartate kinase: MC28_1001, MC28_2969.
2) 4-Phospho-L-aspartate <=> L-Aspartate 4-semialdehyde. L-Aspartate 4-semialdehyde + Orthophosphate + NADP+ <=> 4-Phospho-L-aspartate + NADPH + H+ (R02291, EC 1.2.1.11). Catalysed by aspartate-semialdehyde dehydrogenase: MC28_1644, MC28_2970.
3) L-Aspartate 4-semialdehyde <=> (2S,4S)-4-Hydroxy-2,3,4,5-tetrahydrodipicolinate. L-Aspartate 4-semialdehyde + Pyruvate <=> (2S,4S)-4-Hydroxy-2,3,4,5-tetrahydrodipicolinate + H2O (R10147, EC 4.3.3.7). Catalysed by 4-hydroxy-tetrahydrodipicolinate synthase: MC28_2021, MC28_2968.
4) (2S,4S)-4-Hydroxy-2,3,4,5-tetrahydrodipicolinate <=> 2,3,4,5-Tetrahydrodipicolinate. 2,3,4,5-Tetrahydrodipicolinate + NAD+ + H2O <=> (2S,4S)-4-Hydroxy-2,3,4,5-tetrahydrodipicolinate + NADH + H+ (R04198, EC 1.17.1.8). Catalysed by 4-hydroxy-tetrahydrodipicolinate reductase: dapB (MC28_0766). Alternatively: 2,3,4,5-Tetrahydrodipicolinate + NADP+ + H2O <=> (2S,4S)-4-Hydroxy-2,3,4,5-tetrahydrodipicolinate + NADPH + H+ (R04199, EC 1.17.1.8). Catalysed by 4-hydroxy-tetrahydrodipicolinate reductase: dapB.
5) 2,3,4,5-Tetrahydrodipicolinate <=> LL-2,6-Diaminoheptanedioate. LL-2,6-Diaminoheptanedioate + 2-Oxoglutarate <=> 2,3,4,5-Tetrahydrodipicolinate + L-Glutamate + H2O (R07613, EC 2.6.1.83). Catalysed by LL-diaminopimelate aminotransferase: MC28_2087.
6) LL-2,6-Diaminoheptanedioate <=> meso-2,6-Diaminoheptanedioate (R02735, EC 5.1.1.7). Catalysed by diaminopimelate epimerase: dapF (MC28_4204).
7) meso-2,6-Diaminoheptanedioate <=> L-Lysine. meso-2,6-Diaminoheptanedioate <=> L-Lysine + CO2 (R00451, EC 4.1.1.20). Catalysed by diaminopimelate decarboxylase: MC28_0656.

Siroheme biosynthesis, glutamyl-tRNA => siroheme (module M00846, complete in this genome):
1) L-Glutamyl-tRNA(Glu) <=> (S)-4-Amino-5-oxopentanoate. L-Glutamyl-tRNA(Glu) + NADPH + H+ <=> (S)-4-Amino-5-oxopentanoate + tRNA(Glu) + NADP+ (R04109, EC 1.2.1.70). Catalysed by glutamyl-tRNA reductase: hemA (MC28_3758).
2) (S)-4-Amino-5-oxopentanoate <=> 5-Aminolevulinate. 5-Aminolevulinate <=> (S)-4-Amino-5-oxopentanoate (R02272, EC 5.4.3.8). Catalysed by glutamate-1-semialdehyde 2,1-aminomutase: hemL2 (MC28_3753), hemL1 (MC28_5255).
3) 5-Aminolevulinate <=> Porphobilinogen. 2 5-Aminolevulinate <=> Porphobilinogen + 2 H2O (R00036, EC 4.2.1.24). Catalysed by porphobilinogen synthase: MC28_3754.
4) Porphobilinogen <=> Hydroxymethylbilane. 4 Porphobilinogen + H2O <=> Hydroxymethylbilane + 4 Ammonia (R00084, EC 2.5.1.61). Catalysed by hydroxymethylbilane synthase: hemC (MC28_3756).
5) Hydroxymethylbilane <=> Uroporphyrinogen III. Hydroxymethylbilane <=> Uroporphyrinogen III + H2O (R03165, EC 4.2.1.75). Catalysed by uroporphyrinogen-III synthase: MC28_3755; uroporphyrinogen III methyltransferase / synthase: MC28_1354.
6) Uroporphyrinogen III <=> Precorrin 2. 2 S-Adenosyl-L-methionine + Uroporphyrinogen III <=> 2 S-Adenosyl-L-homocysteine + Precorrin 2 (R03194, EC 2.1.1.107). Catalysed by uroporphyrin-III C-methyltransferase: MC28_0663; uroporphyrinogen III methyltransferase / synthase: MC28_1354.
7) Precorrin 2 <=> Sirohydrochlorin. Precorrin 2 + NAD+ <=> Sirohydrochlorin + NADH + H+ (R03947, EC 1.3.1.76). Catalysed by precorrin-2 dehydrogenase: MC28_0665, MC28_1352.
8) Sirohydrochlorin <=> Siroheme. Siroheme + 2 H+ <=> Fe2+ + Sirohydrochlorin (R02864, EC 4.99.1.4). Catalysed by sirohydrochlorin ferrochelatase: MC28_0664.

Tryptophan biosynthesis, chorismate => tryptophan (module M00023, complete in this genome):
1) Chorismate <=> Anthranilate. Chorismate + Ammonia <=> Anthranilate + Pyruvate + H2O (R00985, EC 4.1.3.27). Catalysed by anthranilate synthase component I: MC28_0458; anthranilate synthase component II: MC28_0459. Alternatively: Chorismate + L-Glutamine <=> Anthranilate + Pyruvate + L-Glutamate (R00986, EC 4.1.3.27). Catalysed by anthranilate synthase component I: MC28_0458; anthranilate synthase component II: MC28_0459.
2) Anthranilate <=> N-(5-Phospho-D-ribosyl)anthranilate. N-(5-Phospho-D-ribosyl)anthranilate + Diphosphate <=> Anthranilate + 5-Phospho-alpha-D-ribose 1-diphosphate (R01073, EC 2.4.2.18). Catalysed by anthranilate phosphoribosyltransferase: trpD (MC28_0460).
3) N-(5-Phospho-D-ribosyl)anthranilate <=> 1-(2-Carboxyphenylamino)-1-deoxy-D-ribulose 5-phosphate (R03509, EC 5.3.1.24). Catalysed by phosphoribosylanthranilate isomerase: trpF (MC28_0462).
4) 1-(2-Carboxyphenylamino)-1-deoxy-D-ribulose 5-phosphate <=> Indoleglycerol phosphate. 1-(2-Carboxyphenylamino)-1-deoxy-D-ribulose 5-phosphate <=> Indoleglycerol phosphate + CO2 + H2O (R03508, EC 4.1.1.48). Catalysed by indole-3-glycerol phosphate synthase: trpC (MC28_0461).
5) Indoleglycerol phosphate <=> L-Tryptophan. L-Serine + Indoleglycerol phosphate <=> L-Tryptophan + D-Glyceraldehyde 3-phosphate + H2O (R02722, EC 4.2.1.20). Catalysed by tryptophan synthase alpha chain: trpA (MC28_0464); tryptophan synthase beta chain: trpB (MC28_0463).

Glyoxylate cycle (module M00012, complete in this genome):
1) Acetyl-CoA + Oxaloacetate <=> Citrate. Citrate + CoA <=> Acetyl-CoA + H2O + Oxaloacetate (R00351, EC 2.3.3.1, 2.3.3.5). Catalysed by citrate synthase: MC28_1557, MC28_3872.
2) Citrate <=> cis-Aconitate. Citrate <=> cis-Aconitate + H2O (R01325, EC 4.2.1.3). Catalysed by aconitate hydratase: MC28_2762.
3) cis-Aconitate <=> Isocitrate. Isocitrate <=> cis-Aconitate + H2O (R01900, EC 4.2.1.3). Catalysed by aconitate hydratase: MC28_2762.
4) Isocitrate <=> Glyoxylate. Isocitrate <=> Succinate + Glyoxylate (R00479, EC 4.1.3.1). Catalysed by isocitrate/methylisocitrate lyase: aceA (MC28_0348).
5) Acetyl-CoA + Glyoxylate <=> (S)-Malate. (S)-Malate + CoA <=> Acetyl-CoA + H2O + Glyoxylate (R00472, EC 2.3.3.9). Catalysed by malate synthase: MC28_0347.
6) (S)-Malate <=> Oxaloacetate. (S)-Malate + NAD+ <=> Oxaloacetate + NADH + H+ (R00342, EC 1.1.1.37). Catalysed by malate dehydrogenase: mdh (MC28_3870).

Petrobactin biosynthesis, spermidine => petrobactin (module M01060, complete in this genome):
1) 3-Dehydroshikimate <=> 3,4-Dihydroxybenzoate. 3-Dehydroshikimate <=> 3,4-Dihydroxybenzoate + H2O (R01627, EC 4.2.1.118). Catalysed by 3-dehydroshikimate dehydratase: asbF (MC28_1189).
2) 3,4-Dihydroxybenzoate => (3,4-Dihydroxybenzoyl)adenylate. ATP + 3,4-Dihydroxybenzoate <=> Diphosphate + (3,4-Dihydroxybenzoyl)adenylate (R12576, EC 6.2.1.62). Catalysed by 3,4-dihydroxybenzoate---[aryl-carrier protein] ligase: MC28_1186.
3) (3,4-Dihydroxybenzoyl)adenylate => 3,4-Dihydroxybenzoyl-[aryl-carrier protein]. (3,4-Dihydroxybenzoyl)adenylate + Aryl-carrier protein <=> AMP + 3,4-Dihydroxybenzoyl-[aryl-carrier protein] (R12577, EC 6.2.1.62). Catalysed by 3,4-dihydroxybenzoate---[aryl-carrier protein] ligase: MC28_1186.
4) New starting compound: Spermidine + Citrate => N-Citryl-spermidine. Spermidine + Citrate + ATP <=> N-Citryl-spermidine + AMP + Diphosphate (R12596, EC 6.3.2.-). Catalysed by spermidine-citrate ligase: MC28_1184.
5) N-Citryl-spermidine => N8,N'8-Citryl-bis(spermidine). N-Citryl-spermidine + Spermidine + ATP <=> N8,N'8-Citryl-bis(spermidine) + AMP + Diphosphate (R12598, EC 6.3.2.-). Catalysed by 3,4-dihydroxybenzoyl-citryl-spermidine/N-citryl-spermidine--spermidine ligase: MC28_1185.
6) N8,N'8-Citryl-bis(spermidine) => N1-(3,4-Dihydroxybenzoyl)-N8,N'8-citryl-bis(spermidine). N8,N'8-Citryl-bis(spermidine) + 3,4-Dihydroxybenzoyl-[aryl-carrier protein] <=> N1-(3,4-Dihydroxybenzoyl)-N8,N'8-citryl-bis(spermidine) + Aryl-carrier protein (R12600). Catalysed by petrobactin synthase: MC28_1188.
7) From the product of step 4: N-Citryl-spermidine + 3,4-Dihydroxybenzoyl-[aryl-carrier protein] => N1-(3,4-Dihydroxybenzoyl)-N8-citryl spermidine. N-Citryl-spermidine + 3,4-Dihydroxybenzoyl-[aryl-carrier protein] <=> N1-(3,4-Dihydroxybenzoyl)-N8-citryl spermidine + Aryl-carrier protein (R12597). Catalysed by petrobactin synthase: MC28_1188.
8) N1-(3,4-Dihydroxybenzoyl)-N8-citryl spermidine => N1-(3,4-Dihydroxybenzoyl)-N8,N'8-citryl-bis(spermidine). N1-(3,4-Dihydroxybenzoyl)-N8-citryl spermidine + Spermidine + ATP <=> N1-(3,4-Dihydroxybenzoyl)-N8,N'8-citryl-bis(spermidine) + AMP + Diphosphate (R12599, EC 6.3.2.-). Catalysed by 3,4-dihydroxybenzoyl-citryl-spermidine/N-citryl-spermidine--spermidine ligase: MC28_1185.
9) N1-(3,4-Dihydroxybenzoyl)-N8,N'8-citryl-bis(spermidine) => Petrobactin. N1-(3,4-Dihydroxybenzoyl)-N8,N'8-citryl-bis(spermidine) + 3,4-Dihydroxybenzoyl-[aryl-carrier protein] <=> Petrobactin + Aryl-carrier protein (R12601). Catalysed by petrobactin synthase: MC28_1188.

Pantothenate biosynthesis, valine/L-aspartate => pantothenate (module M00119, complete in this genome):
1) L-Valine <=> 3-Methyl-2-oxobutanoic acid. Reaction R01214 (MC28_0633, MC28_1031), as in step 5 of module M00019.
2) 3-Methyl-2-oxobutanoic acid <=> 2-Dehydropantoate. 5,10-Methylenetetrahydrofolate + 3-Methyl-2-oxobutanoic acid + H2O <=> Tetrahydrofolate + 2-Dehydropantoate (R01226, EC 2.1.2.11). Catalysed by 3-methyl-2-oxobutanoate hydroxymethyltransferase: panB (MC28_0773).
3) 2-Dehydropantoate <=> (R)-Pantoate. (R)-Pantoate + NADP+ <=> 2-Dehydropantoate + NADPH + H+ (R02472, EC 1.1.1.169). Catalysed by 2-dehydropantoate 2-reductase: MC28_1057, MC28_3142.
4) New starting compound: L-Aspartate <=> beta-Alanine. L-Aspartate <=> beta-Alanine + CO2 (R00489, EC 4.1.1.11). Catalysed by aspartate 1-decarboxylase: panD (MC28_0775).
5) (R)-Pantoate + beta-Alanine <=> Pantothenate. ATP + (R)-Pantoate + beta-Alanine <=> AMP + Diphosphate + Pantothenate (R02473, EC 6.3.2.1). Catalysed by pantoate--beta-alanine ligase: panC (MC28_0774).

Leucine biosynthesis, 2-oxoisovalerate => 2-oxoisocaproate (module M00432, complete in this genome):
1) 3-Methyl-2-oxobutanoic acid + Acetyl-CoA <=> alpha-Isopropylmalate. alpha-Isopropylmalate + CoA <=> Acetyl-CoA + 3-Methyl-2-oxobutanoic acid + H2O (R01213, EC 2.3.3.13). Catalysed by 2-isopropylmalate synthase: leuA (MC28_0637).
2) alpha-Isopropylmalate <=> (2R,3S)-3-Isopropylmalate. alpha-Isopropylmalate <=> 2-Isopropylmaleate + H2O (R03968, EC 4.2.1.33). Catalysed by 3-isopropylmalate/(R)-2-methylmalate dehydratase large subunit: leuC (MC28_0639); 3-isopropylmalate/(R)-2-methylmalate dehydratase small subunit: leuD (MC28_0640). Then: (2R,3S)-3-Isopropylmalate <=> 2-Isopropylmaleate + H2O (R04001, EC 4.2.1.33). Catalysed by 3-isopropylmalate/(R)-2-methylmalate dehydratase large subunit: leuC; 3-isopropylmalate/(R)-2-methylmalate dehydratase small subunit: leuD.
3) (2R,3S)-3-Isopropylmalate => 4-Methyl-2-oxopentanoate. (2R,3S)-3-Isopropylmalate + NAD+ <=> (2S)-2-Isopropyl-3-oxosuccinate + NADH + H+ (R04426, EC 1.1.1.85). Catalysed by 3-isopropylmalate dehydrogenase: leuB (MC28_0638). Then: 4-Methyl-2-oxopentanoate + CO2 <=> (2S)-2-Isopropyl-3-oxosuccinate (R01652). Non-enzymatic.

dTDP-L-Rha biosynthesis, Glc-1P => dTDP-L-Rha (module M00793, complete in this genome):
1) D-Glucose 1-phosphate <=> dTDP-glucose. dTTP + D-Glucose 1-phosphate <=> Diphosphate + dTDP-glucose (R02328, EC 2.7.7.24). Catalysed by glucose-1-phosphate thymidylyltransferase: MC28_F191.
2) dTDP-glucose <=> dTDP-4-oxo-6-deoxy-D-glucose. dTDP-glucose <=> dTDP-4-oxo-6-deoxy-D-glucose + H2O (R06513, EC 4.2.1.46). Catalysed by dTDP-glucose 4,6-dehydratase: MC28_0440, MC28_F193.
3) dTDP-4-oxo-6-deoxy-D-glucose <=> dTDP-4-dehydro-beta-L-rhamnose (R06514, EC 5.1.3.13). Catalysed by dTDP-4-dehydrorhamnose 3,5-epimerase: MC28_0439, MC28_F192.
4) dTDP-4-dehydro-beta-L-rhamnose <=> dTDP-L-rhamnose. dTDP-L-rhamnose + NADP+ <=> dTDP-4-dehydro-beta-L-rhamnose + NADPH + H+ (R02777, EC 1.1.1.133). Catalysed by dTDP-4-dehydrorhamnose reductase: MC28_0441, MC28_F194.

C10-C20 isoprenoid biosynthesis, bacteria (module M00364, complete in this genome):
1) Dimethylallyl diphosphate + Isopentenyl diphosphate <=> Geranyl diphosphate. Dimethylallyl diphosphate + Isopentenyl diphosphate <=> Diphosphate + Geranyl diphosphate (R01658, EC 2.5.1.1). Catalysed by geranylgeranyl diphosphate synthase, type II: MC28_3470.
2) Geranyl diphosphate + Isopentenyl diphosphate <=> trans,trans-Farnesyl diphosphate. Geranyl diphosphate + Isopentenyl diphosphate <=> Diphosphate + trans,trans-Farnesyl diphosphate (R02003, EC 2.5.1.10). Catalysed by geranylgeranyl diphosphate synthase, type II: MC28_3470.
3) trans,trans-Farnesyl diphosphate + Isopentenyl diphosphate <=> Geranylgeranyl diphosphate. trans,trans-Farnesyl diphosphate + Isopentenyl diphosphate <=> Diphosphate + Geranylgeranyl diphosphate (R02061, EC 2.5.1.29). Catalysed by geranylgeranyl diphosphate synthase, type II: MC28_3470.

Cysteine biosynthesis, serine => cysteine (module M00021, complete in this genome):
1) L-Serine <=> O-Acetyl-L-serine. L-Serine + Acetyl-CoA <=> O-Acetyl-L-serine + CoA (R00586, EC 2.3.1.30). Catalysed by serine O-acetyltransferase: MC28_4801.
2) O-Acetyl-L-serine + Hydrogen sulfide <=> L-Cysteine. O-Acetyl-L-serine + Hydrogen sulfide <=> L-Cysteine + Acetate (R00897, EC 2.5.1.47). Catalysed by cysteine synthase: MC28_1018, MC28_2125, cysK (MC28_4782), MC28_E121.

Heme biosynthesis, plants and bacteria, glutamate => heme (module M00121, partly present):
1) L-Glutamate <=> L-Glutamyl-tRNA(Glu). Reaction R05578. No gene is listed for this step.
2) L-Glutamyl-tRNA(Glu) <=> (S)-4-Amino-5-oxopentanoate. Reaction R04109 (hemA), as in step 1 of module M00846.
3) (S)-4-Amino-5-oxopentanoate <=> 5-Aminolevulinate. Reaction R02272 (hemL2, hemL1), as in step 2 of module M00846.
4) 5-Aminolevulinate <=> Porphobilinogen. Reaction R00036 (MC28_3754), as in step 3 of module M00846.
5) Porphobilinogen <=> Hydroxymethylbilane. Reaction R00084 (hemC), as in step 4 of module M00846.
6) Hydroxymethylbilane <=> Uroporphyrinogen III. Reaction R03165 (MC28_3755, MC28_1354), as in step 5 of module M00846.
7) Uroporphyrinogen III <=> Coproporphyrinogen III. Uroporphyrinogen III <=> Coproporphyrinogen III + 4 CO2 (R03197, EC 4.1.1.37). Catalysed by uroporphyrinogen decarboxylase: hemE (MC28_0302).
8) Coproporphyrinogen III <=> Protoporphyrinogen IX. Coproporphyrinogen III + 2 S-Adenosyl-L-methionine <=> Protoporphyrinogen IX + 2 CO2 + 2 L-Methionine + 2 5'-Deoxyadenosine (R06895, EC 1.3.98.3). Catalysed by oxygen-independent coproporphyrinogen III oxidase: MC28_0145, MC28_3608.
9) Protoporphyrinogen IX <=> Protoporphyrin. Protoporphyrinogen IX + 3 Oxygen <=> Protoporphyrin + 3 Hydrogen peroxide (R03222, EC 1.3.3.4). Catalysed by protoporphyrinogen/coproporphyrinogen III oxidase: MC28_0304, MC28_1635.
10) Protoporphyrin <=> Heme. Protoporphyrin + Fe2+ <=> Heme + 2 H+ (R00310, EC 4.98.1.1). Catalysed by protoporphyrin/coproporphyrin ferrochelatase: hemH1 (MC28_0303), hemH2 (MC28_0373).

Menaquinone biosynthesis, chorismate (+ polyprenyl-PP) => menaquinol (module M00116, partly present):
1) Chorismate <=> Isochorismate (R01717, EC 5.4.4.2). Catalysed by isochorismate synthase: MC28_1575; menaquinone-specific isochorismate synthase: MC28_4146.
2) Isochorismate <=> 2-Succinyl-5-enolpyruvyl-6-hydroxy-3-cyclohexene-1-carboxylate. Isochorismate + 2-Oxoglutarate <=> 2-Succinyl-5-enolpyruvyl-6-hydroxy-3-cyclohexene-1-carboxylate + CO2 (R08165, EC 2.2.1.9). Catalysed by 2-succinyl-5-enolpyruvyl-6-hydroxy-3-cyclohexene-1-carboxylate synthase: menD (MC28_4145).
3) 2-Succinyl-5-enolpyruvyl-6-hydroxy-3-cyclohexene-1-carboxylate <=> (1R,6R)-6-Hydroxy-2-succinylcyclohexa-2,4-diene-1-carboxylate. Reaction R08166. No gene is listed for this step.
4) (1R,6R)-6-Hydroxy-2-succinylcyclohexa-2,4-diene-1-carboxylate <=> 2-Succinylbenzoate. 2-Succinylbenzoate + H2O <=> (1R,6R)-6-Hydroxy-2-succinylcyclohexa-2,4-diene-1-carboxylate (R04031, EC 4.2.1.113). Catalysed by o-succinylbenzoate synthase: MC28_4141.
5) 2-Succinylbenzoate <=> 2-Succinylbenzoyl-CoA. ATP + 2-Succinylbenzoate + CoA <=> AMP + Diphosphate + 2-Succinylbenzoyl-CoA (R04030, EC 6.2.1.26). Catalysed by o-succinylbenzoate---CoA ligase: menE (MC28_4142).
6) 2-Succinylbenzoyl-CoA <=> 1,4-Dihydroxy-2-naphthoyl-CoA. 2-Succinylbenzoyl-CoA <=> 1,4-Dihydroxy-2-naphthoyl-CoA + H2O (R07263, EC 4.1.3.36). Catalysed by naphthoate synthase: menB (MC28_4143).
7) 1,4-Dihydroxy-2-naphthoyl-CoA <=> 1,4-Dihydroxy-2-naphthoate. 1,4-Dihydroxy-2-naphthoyl-CoA + H2O <=> 1,4-Dihydroxy-2-naphthoate + CoA (R07262, EC 3.1.2.28). Catalysed by 1,4-dihydroxy-2-naphthoyl-CoA hydrolase: MC28_4184.
